Path2Models BMID000000141046: Benzoxazinoid biosynthesis
Organism: Bordetella petrii (strain ATCC BAA-461 / DSM 12804 / CCUG 43448)
1 reaction and 3 genes.
The model assigns no subsystems; reactions are grouped by the KEGG pathway of their KEGG reaction, so a group may be only a fragment of its pathway. Arrows are two-way because the pipeline did not curate directions.

reaction | equation | compartment | EC | gene rule | PMID
MNXR5141_i: (1S,2R)-1-C-(indol-3-yl)glycerol 3-phosphate D-glyceraldehyde-3-phosphate-lyase | indole + D-glyceraldehyde 3-phosphate ⇌ (1S,2R)-1-C-(indol-3-yl)glycerol 3-phosphate(2-) | intracellular | 4.1.2.8, 4.2.1.20 | Bpet1738 or MetaCyc_GJBO_1761_MONOMER or MetaCyc_GJBO_1762_MONOMER | -